KBase model GCF_000747525.1: Glycerolipid metabolism
Organism: Sphingobacterium sp. ML3W
4 reactions and 8 genes.
The model file names no subsystems; reactions are grouped by the subsystem or pathway that their identifiers have in BiGG, VMH, KEGG or MetaCyc, so a group may be only a fragment of its pathway.

1. ATP:glycerol 3-phosphotransferase, EC 2.7.1.30
   ATP + Glycerol <-> ADP + H+ + Glycerol-3-phosphate  (cytosol)
   Genes: KO02_RS13830
   KEGG R00847

2. Glycerol:NAD+ oxidoreductase, EC 1.1.1.-, 1.1.1.1, 1.1.1.21
   NAD + Glycerol <-> NADH + H+ + D-Glyceraldehyde  (cytosol)
   Genes: KO02_RS10090 and KO02_RS13385 and KO02_RS02975
   KEGG R01036

3. D-Glyceraldehyde:NAD+ oxidoreductase, EC 1.2.1.3
   H2O + NAD + D-Glyceraldehyde -> NADH + 2 H+ + Glycerate  (cytosol)
   Genes: KO02_RS13410 and KO02_RS09835 and KO02_RS18640
   KEGG R01752

4. ATP:glycerone phosphotransferase, EC 2.7.1.29
   ATP + Glycerone <-> ADP + H+ + Glycerone-phosphate  (cytosol)
   Genes: KO02_RS03240
   KEGG R01011